# Nucleotide metabolism - Nocardioides anomalus
KEGG pathway nano01232
Organism: Nocardioides anomalus (Prokaryotes > Bacteria > Actinomycetota > Nocardioides)
Derived from the reference map by orthology, which does not show that the pathway is active here.
Only part of this genome's gene assignments is listed here.
Class: Pathway map

[Guanine ribonucleotide biosynthesis, IMP => GDP,GTP (module M00050, complete in this genome)]
(1) IMP => Xanthosine 5'-phosphate. IMP + NAD+ + H2O <=> Xanthosine 5'-phosphate + NADH + H+ (R01130, EC 1.1.1.205). Catalysed by IMP dehydrogenase: guaB (G5V58_02660), G5V58_02665.
(2) Xanthosine 5'-phosphate => GMP. ATP + Xanthosine 5'-phosphate + Ammonia <=> AMP + Diphosphate + GMP (R01230, EC 6.3.5.2). Catalysed by GMP synthase (glutamine-hydrolysing): guaA (G5V58_02865), G5V58_13815, G5V58_22140. Alternatively: ATP + Xanthosine 5'-phosphate + L-Glutamine + H2O <=> AMP + Diphosphate + GMP + L-Glutamate (R01231, EC 6.3.5.2). Catalysed by GMP synthase (glutamine-hydrolysing): guaA, G5V58_13815, G5V58_22140.
(3) GMP <=> GDP. ATP + GMP <=> ADP + GDP (R00332, EC 2.7.4.8). Catalysed by guanylate kinase: gmk (G5V58_12505).
(4) GDP <=> GTP. ATP + GDP <=> ADP + GTP (R00330, EC 2.7.4.6). Catalysed by nucleoside-diphosphate kinase: ndk (G5V58_04930).

[Pyrimidine ribonucleotide biosynthesis, UMP => UDP/UTP,CDP/CTP (module M00052, complete in this genome)]
(1) UMP <=> UDP. ATP + UMP <=> ADP + UDP (R00158, EC 2.7.4.22). Catalysed by uridylate kinase: G5V58_05940.
(2) UDP <=> UTP. ATP + UDP <=> ADP + UTP (R00156, EC 2.7.4.6). Catalysed by nucleoside-diphosphate kinase: ndk.
(3) UTP => CTP. ATP + UTP + Ammonia <=> ADP + Orthophosphate + CTP (R00571, EC 6.3.4.2). Catalysed by CTP synthase: G5V58_12115. Alternatively: ATP + UTP + L-Glutamine + H2O <=> ADP + Orthophosphate + CTP + L-Glutamate (R00573, EC 6.3.4.2). Catalysed by CTP synthase: G5V58_12115.
(4) CTP <=> CDP. ATP + CDP <=> ADP + CTP (R00570, EC 2.7.4.6). Catalysed by nucleoside-diphosphate kinase: ndk.

[Adenine ribonucleotide degradation, AMP => Urate (module M00958, complete in this genome)]
(1) AMP => IMP. Reaction R00181.
(2) IMP => Inosine. IMP + H2O <=> Inosine + Orthophosphate (R01126, EC 3.1.3.5). Catalysed by 5'-nucleotidase: G5V58_11485, G5V58_13205; 5'-nucleotidase: G5V58_08500.
(3) From the substrate of step 1: AMP => Adenosine. AMP + H2O <=> Adenosine + Orthophosphate (R00183, EC 3.1.3.5). Catalysed by 5'-nucleotidase: G5V58_11485, G5V58_13205; 5'-nucleotidase: G5V58_08500.
(4) Adenosine => Inosine. Adenosine + H2O <=> Inosine + Ammonia (R01560, EC 3.5.4.4). Catalysed by adenosine deaminase: G5V58_00120, G5V58_16230; purine-nucleoside/S-methyl-5'-thioadenosine phosphorylase / adenosine deaminase: G5V58_07210.
(5) Inosine <=> Hypoxanthine. Inosine + Orthophosphate <=> Hypoxanthine + alpha-D-Ribose 1-phosphate (R01863, EC 2.4.2.1). Catalysed by purine-nucleoside phosphorylase: G5V58_16125; purine-nucleoside phosphorylase: deoD (G5V58_15210); purine-nucleoside/S-methyl-5'-thioadenosine phosphorylase / adenosine deaminase: G5V58_07210.
(6) Hypoxanthine => Xanthine. Hypoxanthine + NAD+ + H2O <=> Xanthine + NADH + H+ (R01768, EC 1.17.1.4). Catalysed by xanthine dehydrogenase YagR molybdenum-binding subunit: G5V58_08495; xanthine dehydrogenase YagS FAD-binding subunit: G5V58_08490; xanthine dehydrogenase small subunit: G5V58_13140; xanthine dehydrogenase large subunit: G5V58_13135.
(7) Xanthine => Urate. Xanthine + NAD+ + H2O <=> Urate + NADH + H+ (R02103, EC 1.17.1.4). Catalysed by xanthine dehydrogenase YagR molybdenum-binding subunit: G5V58_08495; xanthine dehydrogenase YagS FAD-binding subunit: G5V58_08490; xanthine dehydrogenase small subunit: G5V58_13140; xanthine dehydrogenase large subunit: G5V58_13135.

[Adenine ribonucleotide biosynthesis, IMP => ADP,ATP (module M00049, complete in this genome)]
(1) IMP => N6-(1,2-Dicarboxyethyl)-AMP. GTP + IMP + L-Aspartate <=> GDP + Orthophosphate + N6-(1,2-Dicarboxyethyl)-AMP (R01135, EC 6.3.4.4). Catalysed by adenylosuccinate synthase: G5V58_20430.
(2) N6-(1,2-Dicarboxyethyl)-AMP => AMP. N6-(1,2-Dicarboxyethyl)-AMP <=> Fumarate + AMP (R01083, EC 4.3.2.2). Catalysed by adenylosuccinate lyase: G5V58_20410.
(3) AMP <=> ADP. ATP + AMP <=> 2 ADP (R00127, EC 2.7.4.3). Catalysed by adenylate kinase: G5V58_02160.
(4) ADP <=> ATP. ATP + NDP <=> ADP + Nucleoside triphosphate (R00331, EC 2.7.4.6). Catalysed by nucleoside-diphosphate kinase: ndk.

[Guanine ribonucleotide degradation, GMP => Urate (module M00959, complete in this genome)]
(1) GMP => Guanosine. GMP + H2O <=> Guanosine + Orthophosphate (R01227, EC 3.1.3.5). Catalysed by 5'-nucleotidase: G5V58_11485, G5V58_13205; 5'-nucleotidase: G5V58_08500.
(2) Guanosine <=> Guanine. Guanosine + Orthophosphate <=> Guanine + alpha-D-Ribose 1-phosphate (R02147, EC 2.4.2.1). Catalysed by purine-nucleoside phosphorylase: G5V58_16125; purine-nucleoside phosphorylase: deoD; purine-nucleoside/S-methyl-5'-thioadenosine phosphorylase / adenosine deaminase: G5V58_07210.
(3) Guanine => Xanthine. Guanine + H2O <=> Xanthine + Ammonia (R01676, EC 3.5.4.3). Catalysed by guanine deaminase: G5V58_13125.
(4) Xanthine => Urate. Reaction R02103 (G5V58_08495, G5V58_08490, G5V58_13140, G5V58_13135), as in step 7 of module M00958.

[Deoxyribonucleotide biosynthesis, ADP/GDP/CDP/UDP => dATP/dGTP/dCTP/dUTP (module M00053, partly present)]
(1) ADP => dADP. dADP + Thioredoxin disulfide + H2O <=> Thioredoxin + ADP (R02017, EC 1.17.4.1). Catalysed by ribonucleoside-diphosphate reductase alpha chain: G5V58_01010.
(2) dADP <=> dATP. ATP + dADP <=> ADP + dATP (R01137, EC 2.7.4.6). Catalysed by nucleoside-diphosphate kinase: ndk.
(3) New starting compound: GDP => dGDP. dGDP + Thioredoxin disulfide + H2O <=> GDP + Thioredoxin (R02019, EC 1.17.4.1). Catalysed by ribonucleoside-diphosphate reductase alpha chain: G5V58_01010.
(4) dGDP <=> dGTP. ATP + dGDP <=> ADP + dGTP (R01857, EC 2.7.4.6). Catalysed by nucleoside-diphosphate kinase: ndk.
(5) New starting compound: CDP => dCDP. dCDP + Thioredoxin disulfide + H2O <=> Thioredoxin + CDP (R02024, EC 1.17.4.1). Catalysed by ribonucleoside-diphosphate reductase alpha chain: G5V58_01010.
(6) dCDP <=> dCTP. ATP + dCDP <=> ADP + dCTP (R02326, EC 2.7.4.6). Catalysed by nucleoside-diphosphate kinase: ndk.
(7) New starting compound: UDP <=> dUDP. dUDP + Thioredoxin disulfide + H2O <=> Thioredoxin + UDP (R02018, EC 1.17.4.1). Catalysed by ribonucleoside-diphosphate reductase alpha chain: G5V58_01010.
(8) dUDP <=> dUTP. ATP + dUDP <=> ADP + dUTP (R02331, EC 2.7.4.6). Catalysed by nucleoside-diphosphate kinase: ndk.

[Pyrimidine deoxyribonucleotide biosynthesis, UDP => dTTP (module M00938, partly present)]
(1) UDP <=> dUDP. Reaction R02018 (G5V58_01010), as in step 7 of module M00053.
(2) dUDP <=> dUTP. Reaction R02331 (ndk), as in step 8 of module M00053.
(3) dUTP => dUMP. dUTP + H2O <=> dUMP + Diphosphate (R02100, EC 3.6.1.23). Catalysed by dUTP diphosphatase: dut (G5V58_08910).
(4) dUMP => dTMP. dUMP + 5,10-Methylenetetrahydrofolate <=> Dihydrofolate + dTMP (R02101, EC 2.1.1.45). Catalysed by thymidylate synthase: G5V58_13250.
(5) dTMP => dTDP. ATP + dTMP <=> ADP + dTDP (R02094, EC 2.7.4.9). Catalysed by dTMP kinase: tmk (G5V58_20735).
(6) dTDP <=> dTTP. ATP + dTDP <=> ADP + dTTP (R02093, EC 2.7.4.6). Catalysed by nucleoside-diphosphate kinase: ndk.

[Further reactions]
* Adenine <=> AMP. AMP + Diphosphate <=> Adenine + 5-Phospho-alpha-D-ribose 1-diphosphate (R00190, EC 2.4.2.7). Catalysed by adenine phosphoribosyltransferase: G5V58_12790.
* Adenine => Hypoxanthine. Adenine + H2O <=> Hypoxanthine + Ammonia (R01244, EC 3.5.4.2). Catalysed by adenine deaminase: G5V58_15445.
* Hypoxanthine => IMP. IMP + Diphosphate <=> Hypoxanthine + 5-Phospho-alpha-D-ribose 1-diphosphate (R01132, EC 2.4.2.8). Catalysed by hypoxanthine phosphoribosyltransferase: hpt (G5V58_20385).
* GMP => IMP. IMP + Ammonia + NADP+ <=> GMP + NADPH + H+ (R01134, EC 1.7.1.7). Catalysed by GMP reductase: G5V58_10740.
* dGTP => Deoxyguanosine. dGTP + H2O <=> Deoxyguanosine + Triphosphate (R01856, EC 3.1.5.1). Catalysed by dGTPase: G5V58_08190.
* dGMP => Deoxyguanosine. dGMP + H2O <=> Deoxyguanosine + Orthophosphate (R01968, EC 3.1.3.5). Catalysed by 5'-nucleotidase: G5V58_11485, G5V58_13205; 5'-nucleotidase: G5V58_08500.
* Deoxyguanosine <=> Guanine. Deoxyguanosine + Orthophosphate <=> Guanine + 2-Deoxy-D-ribose 1-phosphate (R01969, EC 2.4.2.1). Catalysed by purine-nucleoside phosphorylase: G5V58_16125; purine-nucleoside phosphorylase: deoD.
* Guanine => GMP. GMP + Diphosphate <=> Guanine + 5-Phospho-alpha-D-ribose 1-diphosphate (R01229, EC 2.4.2.8). Catalysed by hypoxanthine phosphoribosyltransferase: hpt.
* dGMP <=> dGDP. ATP + dGMP <=> ADP + dGDP (R02090, EC 2.7.4.8). Catalysed by guanylate kinase: gmk.
* Uracil => UMP. UMP + Diphosphate <=> Uracil + 5-Phospho-alpha-D-ribose 1-diphosphate (R00966, EC 2.4.2.9). Catalysed by uracil phosphoribosyltransferase: upp (G5V58_21370); pyrimidine operon attenuation protein / uracil phosphoribosyltransferase: pyrR (G5V58_12555).
* UMP => Uridine. UMP + H2O <=> Uridine + Orthophosphate (R00963, EC 3.1.3.5). Catalysed by 5'-nucleotidase: G5V58_11485, G5V58_13205; 5'-nucleotidase: G5V58_08500.
* Uridine => UMP. ATP + Uridine <=> ADP + UMP (R00964, EC 2.7.1.48). Catalysed by uridine kinase: G5V58_16210.
* Uridine => UMP. GTP + Uridine <=> GDP + UMP (R00968, EC 2.7.1.48). Catalysed by uridine kinase: G5V58_16210.
* CMP => Cytidine. CMP + H2O <=> Cytidine + Orthophosphate (R00511, EC 3.1.3.5). Catalysed by 5'-nucleotidase: G5V58_11485, G5V58_13205; 5'-nucleotidase: G5V58_08500.
* Cytidine => CMP. ATP + Cytidine <=> ADP + CMP (R00513, EC 2.7.1.48). Catalysed by uridine kinase: G5V58_16210.
* CMP <=> CDP. ATP + CMP <=> ADP + CDP (R00512, EC 2.7.4.25). Catalysed by CMP/dCMP kinase: G5V58_12030.
* Cytidine => CMP. GTP + Cytidine <=> GDP + CMP (R00517, EC 2.7.1.48). Catalysed by uridine kinase: G5V58_16210.
* Cytidine => Uridine. Cytidine + H2O <=> Uridine + Ammonia (R01878, EC 3.5.4.5). Catalysed by cytidine deaminase: G5V58_07755, G5V58_16255.
* dUMP => dUDP. ATP + dUMP <=> ADP + dUDP (R02098, EC 2.7.4.9). Catalysed by dTMP kinase: tmk.
* dUMP => Deoxyuridine. dUMP + H2O <=> Deoxyuridine + Orthophosphate (R02102, EC 3.1.3.5). Catalysed by 5'-nucleotidase: G5V58_11485, G5V58_13205; 5'-nucleotidase: G5V58_08500.
* Deoxyuridine => dUMP. ATP + Deoxyuridine <=> ADP + dUMP (R02099, EC 2.7.1.21). Catalysed by thymidine kinase: G5V58_08825.
* dCMP => Deoxycytidine. dCMP + H2O <=> Deoxycytidine + Orthophosphate (R01664, EC 3.1.3.5). Catalysed by 5'-nucleotidase: G5V58_11485, G5V58_13205; 5'-nucleotidase: G5V58_08500.
* dCMP <=> dCDP. ATP + dCMP <=> ADP + dCDP (R01665, EC 2.7.4.25). Catalysed by CMP/dCMP kinase: G5V58_12030.
* Deoxycytidine => Deoxyuridine. Deoxycytidine + H2O <=> Deoxyuridine + Ammonia (R02485, EC 3.5.4.5). Catalysed by cytidine deaminase: G5V58_07755, G5V58_16255.
* dCTP => dUTP. dCTP + H2O <=> dUTP + Ammonia (R02325, EC 3.5.4.13). Catalysed by dCTP deaminase: G5V58_24150.
* dTMP => Thymidine. dTMP + H2O <=> Thymidine + Orthophosphate (R01569, EC 3.1.3.5). Catalysed by 5'-nucleotidase: G5V58_11485, G5V58_13205; 5'-nucleotidase: G5V58_08500.
* Thymidine => dTMP. ATP + Thymidine <=> ADP + dTMP (R01567, EC 2.7.1.21). Catalysed by thymidine kinase: G5V58_08825.
* Thymidine <=> Thymine. Thymidine + Orthophosphate <=> Thymine + 2-Deoxy-D-ribose 1-phosphate (R01570, EC 2.4.2.4). Catalysed by thymidine phosphorylase: G5V58_16245.
* Adenosine <=> AMP. ATP + Adenosine <=> ADP + AMP (R00185, EC 2.7.1.20). Catalysed by adenosine kinase: G5V58_06695.
* Adenosine <=> Adenine. Adenosine + Orthophosphate <=> Adenine + alpha-D-Ribose 1-phosphate (R01561, EC 2.4.2.1). Catalysed by purine-nucleoside phosphorylase: G5V58_16125; purine-nucleoside phosphorylase: deoD; purine-nucleoside/S-methyl-5'-thioadenosine phosphorylase / adenosine deaminase: G5V58_07210.
* Xanthine => Xanthosine 5'-phosphate. Xanthosine 5'-phosphate + Diphosphate <=> Xanthine + 5-Phospho-alpha-D-ribose 1-diphosphate (R02142, EC 2.4.2.8). Catalysed by hypoxanthine phosphoribosyltransferase: hpt.
* Xanthosine 5'-phosphate => Xanthosine. Xanthosine 5'-phosphate + H2O <=> Xanthosine + Orthophosphate (R02719, EC 3.1.3.5). Catalysed by 5'-nucleotidase: G5V58_11485, G5V58_13205; 5'-nucleotidase: G5V58_08500.
* Xanthosine <=> Xanthine. Xanthosine + Orthophosphate <=> Xanthine + alpha-D-Ribose 1-phosphate (R02297, EC 2.4.2.1). Catalysed by purine-nucleoside phosphorylase: G5V58_16125; purine-nucleoside phosphorylase: deoD.
* XTP => Xanthosine 5'-phosphate. XTP + H2O <=> Xanthosine 5'-phosphate + Diphosphate (R02720, EC 3.6.1.66). Catalysed by XTP/dITP diphosphohydrolase: rdgB (G5V58_03530).
* dIDP <=> dITP. ATP + dIDP <=> ADP + dITP (R03530, EC 2.7.4.6). Catalysed by nucleoside-diphosphate kinase: ndk.
* dITP => 2'-Deoxyinosine 5'-phosphate. dITP + H2O <=> 2'-Deoxyinosine 5'-phosphate + Diphosphate (R03531, EC 3.6.1.66). Catalysed by XTP/dITP diphosphohydrolase: rdgB.
* 2'-Deoxyinosine 5'-phosphate => Deoxyinosine. 2'-Deoxyinosine 5'-phosphate + H2O <=> Deoxyinosine + Orthophosphate (R12958, EC 3.1.3.5). Catalysed by 5'-nucleotidase: G5V58_11485, G5V58_13205; 5'-nucleotidase: G5V58_08500.
* Deoxyinosine <=> Hypoxanthine. Deoxyinosine + Orthophosphate <=> Hypoxanthine + 2-Deoxy-D-ribose 1-phosphate (R02748, EC 2.4.2.1). Catalysed by purine-nucleoside phosphorylase: G5V58_16125; purine-nucleoside phosphorylase: deoD.
* IDP <=> ITP. ATP + IDP <=> ADP + ITP (R00722, EC 2.7.4.6). Catalysed by nucleoside-diphosphate kinase: ndk.
* dAMP <=> dADP. ATP + dAMP <=> ADP + dADP (R01547, EC 2.7.4.3). Catalysed by adenylate kinase: G5V58_02160.
* dAMP => Deoxyadenosine. dAMP + H2O <=> Deoxyadenosine + Orthophosphate (R02088, EC 3.1.3.5). Catalysed by 5'-nucleotidase: G5V58_11485, G5V58_13205; 5'-nucleotidase: G5V58_08500.
* Deoxyadenosine => Deoxyinosine. Deoxyadenosine + H2O <=> Deoxyinosine + Ammonia (R02556, EC 3.5.4.4). Catalysed by adenosine deaminase: G5V58_00120, G5V58_16230.
* Deoxyadenosine <=> Adenine. Deoxyadenosine + Orthophosphate <=> Adenine + 2-Deoxy-D-ribose 1-phosphate (R02557, EC 2.4.2.1). Catalysed by purine-nucleoside phosphorylase: G5V58_16125; purine-nucleoside phosphorylase: deoD.

[Modules complete in this genome]
* Adenine ribonucleotide biosynthesis, IMP => ADP,ATP (M00049)
* Guanine ribonucleotide biosynthesis, IMP => GDP,GTP (M00050)
* Pyrimidine ribonucleotide biosynthesis, UMP => UDP/UTP,CDP/CTP (M00052)
* Guanine ribonucleotide degradation, GMP => Urate (M00959)
* Adenine ribonucleotide degradation, AMP => Urate (M00958)
